One subsystem of 46506.2062 (emmamglass/Bacterial_Pathogens_GENRE_Database), a genome-scale metabolic model of Bacteroides stercoris: 4 reactions and 4 genes.
The model file names no subsystems; reactions are grouped by the subsystem or pathway that their identifiers have in BiGG, VMH, KEGG or MetaCyc, so a group may be only a fragment of its pathway.
Identifiers like gem:GM21_1110 are KEGG genes, often of other species, which seem to stand in for this genome's matching genes.

reaction | equation | compartment | EC | gene rule | PMID
Butanoyl-Coa:Phosphate Butanoyltransferase | Butyryl-CoA + Phosphate <=> Butanoylphosphate + CoA | cytosol | 2.3.1.19 | gem:GM21_1110 or bun:Bun01g_04710 | -
Atp:Butanoate 1-Phosphotransferase | Butyrate + ATP <=> ADP + Butanoylphosphate | cytosol | 2.7.2.7 | bhl:Bache_0982 | -
rxn02527 | Butanal + NADH + H+ <=> n-Butanol + NAD | cytosol | 1.1.1.- | gtl:EP073_02575 | -
ENZRXN-201-RXN | NADPH + H+ + Butanal <=> NADP + n-Butanol | cytosol | 1.1.1.- | gtl:EP073_02575 | -

Genes: gem:GM21_1110, bun:Bun01g_04710, bhl:Bache_0982, gtl:EP073_02575

Subsystem: Butanoate metabolism